A KEGG organism pathway
Organism: Arthrobacter sp. 7749 (Prokaryotes > Bacteria > Actinomycetota > Arthrobacter) (part 4 of 7)
Derived from the reference map by orthology, which does not show that the pathway is active here.

Reaction sequence 60 (genes listed for only part of it)
2. Phenylacetyl-CoA <=> 2-(1,2-Epoxy-1,2-dihydrophenyl)acetyl-CoA. Phenylacetyl-CoA + Oxygen + NADPH + H+ <=> 2-(1,2-Epoxy-1,2-dihydrophenyl)acetyl-CoA + H2O + NADP+ (R09838, EC 1.14.13.149). Catalysed by ring-1,2-phenylacetyl-CoA epoxidase subunit PaaA: CGQ24_06015; ring-1,2-phenylacetyl-CoA epoxidase subunit PaaB: CGQ24_06020; ring-1,2-phenylacetyl-CoA epoxidase subunit PaaC: paaI (CGQ24_06025); ring-1,2-phenylacetyl-CoA epoxidase subunit PaaD: paaJ (CGQ24_06030); ring-1,2-phenylacetyl-CoA epoxidase subunit PaaE: CGQ24_06035.
3. 2-(1,2-Epoxy-1,2-dihydrophenyl)acetyl-CoA <=> 2-Oxepin-2(3H)-ylideneacetyl-CoA. Reaction R09837. No gene is listed for this step.
4. 2-Oxepin-2(3H)-ylideneacetyl-CoA <=> 3-Oxo-5,6-dehydrosuberyl-CoA semialdehyde. 2-Oxepin-2(3H)-ylideneacetyl-CoA + H2O <=> 3-Oxo-5,6-dehydrosuberyl-CoA semialdehyde (R09836, EC 3.3.2.12). Catalysed by oxepin-CoA hydrolase / 3-oxo-5,6-dehydrosuberyl-CoA semialdehyde dehydrogenase: CGQ24_05865.
5. 3-Oxo-5,6-dehydrosuberyl-CoA semialdehyde <=> 3-Oxo-5,6-dehydrosuberyl-CoA. 3-Oxo-5,6-dehydrosuberyl-CoA semialdehyde + NADP+ + H2O <=> 3-Oxo-5,6-dehydrosuberyl-CoA + NADPH + H+ (R09820, EC 1.2.1.91). Catalysed by oxepin-CoA hydrolase / 3-oxo-5,6-dehydrosuberyl-CoA semialdehyde dehydrogenase: CGQ24_05865.
6. 3-Oxo-5,6-dehydrosuberyl-CoA <=> 5-Carboxy-2-pentenoyl-CoA. Reaction R09839. No gene is listed for this step.
7. 5-Carboxy-2-pentenoyl-CoA <=> (3S)-3-Hydroxyadipyl-CoA. Reaction R06942. No gene is listed for this step.
8. (3S)-3-Hydroxyadipyl-CoA <=> 3-Oxoadipyl-CoA. (3S)-3-Hydroxyadipyl-CoA + NAD+ <=> 3-Oxoadipyl-CoA + NADH + H+ (R06941, EC 1.1.1.157). Catalysed by 3-hydroxybutyryl-CoA dehydrogenase: CGQ24_05805, CGQ24_10235, CGQ24_16305.
9. 3-Oxoadipyl-CoA <=> Succinyl-CoA. Succinyl-CoA + Acetyl-CoA <=> CoA + 3-Oxoadipyl-CoA (R00829, EC 2.3.1.16). Catalysed by acetyl-CoA acyltransferase: CGQ24_08420, CGQ24_10225.

Reaction sequence 61 (genes listed for only part of it)
1. L-Lysine <=> 5-Aminopentanamide. L-Lysine + Oxygen <=> 5-Aminopentanamide + CO2 + H2O (R00449, EC 1.13.12.2). Catalysed by lysine 2-monooxygenase: CGQ24_04465.
2. 5-Aminopentanamide <=> 5-Aminopentanoate. Reaction R02273. No gene is listed for this step.
3. 5-Aminopentanoate <=> 5-Oxopentanoate. 5-Aminopentanoate + 2-Oxoglutarate <=> 5-Oxopentanoate + L-Glutamate (R02274, EC 2.6.1.48). Catalysed by 4-aminobutyrate aminotransferase / (S)-3-amino-2-methylpropionate transaminase / 5-aminovalerate transaminase: gabT (CGQ24_06205), CGQ24_16320.
4. 5-Oxopentanoate <=> Glutarate. 5-Oxopentanoate + NAD+ + H2O <=> Glutarate + NADH + H+ (R02401, EC 1.2.1.20). Catalysed by succinate-semialdehyde dehydrogenase / glutarate-semialdehyde dehydrogenase: CGQ24_04650, CGQ24_10975, CGQ24_15220.
5. Glutarate + 2-Oxoglutarate <=> (S)-2-Hydroxyglutarate + Succinate. Reaction R12216. No gene is listed for this step.
6. (S)-2-Hydroxyglutarate <=> 2-Oxoglutarate. Reaction R12217. No gene is listed for this step.
7. From the product of step 4: Glutarate <=> Glutaryl-CoA. Reaction R13035. No gene is listed for this step.
8. Glutaryl-CoA <=> Crotonoyl-CoA. Glutaryl-CoA + Electron-transferring flavoprotein <=> Crotonoyl-CoA + Reduced electron-transferring flavoprotein + CO2 (R02488, EC 1.3.8.6). Catalysed by glutaryl-CoA dehydrogenase: CGQ24_01495, CGQ24_04705, CGQ24_10180, CGQ24_10220, CGQ24_16315, CGQ24_18240.
9. Crotonoyl-CoA <=> (S)-3-Hydroxybutanoyl-CoA. Reaction R03026 (CGQ24_00255, CGQ24_05800), as in step 26 of reaction sequence 49.
10. (S)-3-Hydroxybutanoyl-CoA <=> Acetoacetyl-CoA. Reaction R01975. No gene is listed for this step.
11. Acetoacetyl-CoA <=> Acetyl-CoA. Reaction R00238 (CGQ24_01675, CGQ24_04660, CGQ24_10370, CGQ24_10865, CGQ24_08420, CGQ24_10225), as in step 28 of reaction sequence 49.

Reaction sequence 62 (genes listed for only part of it)
1. Sulfur-carrier protein <=> Adenylyl-[sulfur-carrier protein]. Reaction R07459. No gene is listed for this step.
2. Adenylyl-[sulfur-carrier protein] <=> Thiocarboxy-[sulfur-carrier protein]. Reaction R07461. No gene is listed for this step.
3. New starting compound: Glycine <=> Iminoglycine. Glycine + Oxygen <=> Iminoglycine + Hydrogen peroxide (R07463, EC 1.4.3.19). Catalysed by glycine oxidase: thiO (CGQ24_00605).
4. 1-Deoxy-D-xylulose 5-phosphate + Iminoglycine + Thiocarboxy-[sulfur-carrier protein] <=> 2-[(2R,5Z)-2-Carboxy-4-methylthiazol-5(2H)-ylidene]ethyl phosphate. 1-Deoxy-D-xylulose 5-phosphate + Iminoglycine + Thiocarboxy-[sulfur-carrier protein] <=> 2-[(2R,5Z)-2-Carboxy-4-methylthiazol-5(2H)-ylidene]ethyl phosphate + Sulfur-carrier protein + 2 H2O (R10247, EC 2.8.1.10). Catalysed by thiazole synthase: CGQ24_00615.
5. 2-[(2R,5Z)-2-Carboxy-4-methylthiazol-5(2H)-ylidene]ethyl phosphate <=> 2-(2-Carboxy-4-methylthiazol-5-yl)ethyl phosphate. Reaction R09977. No gene is listed for this step.
6. New starting compound: Aminoimidazole ribotide <=> 4-Amino-2-methyl-5-(phosphooxymethyl)pyrimidine. Aminoimidazole ribotide + S-Adenosyl-L-methionine <=> 4-Amino-2-methyl-5-(phosphooxymethyl)pyrimidine + 5'-Deoxyadenosine + L-Methionine + Formate + CO (R03472, EC 4.1.99.17). Catalysed by phosphomethylpyrimidine synthase: CGQ24_11390.
7. 4-Amino-2-methyl-5-(phosphooxymethyl)pyrimidine <=> 4-Amino-5-hydroxymethyl-2-methylpyrimidine diphosphate. Reaction R04509 (thiD), as in step 3 of reaction sequence 39.
8. 4-Amino-5-hydroxymethyl-2-methylpyrimidine diphosphate + 2-(2-Carboxy-4-methylthiazol-5-yl)ethyl phosphate <=> Thiamin monophosphate. 4-Amino-5-hydroxymethyl-2-methylpyrimidine diphosphate + 2-(2-Carboxy-4-methylthiazol-5-yl)ethyl phosphate <=> Thiamin monophosphate + Diphosphate + CO2 (R10712, EC 2.5.1.3). Catalysed by thiamine-phosphate pyrophosphorylase: thiE, CGQ24_00600; hydroxymethylpyrimidine kinase / phosphomethylpyrimidine kinase / thiamine-phosphate diphosphorylase: thiD.
9. Thiamin monophosphate <=> Thiamin diphosphate. ATP + Thiamin monophosphate <=> ADP + Thiamin diphosphate (R00617, EC 2.7.4.16). Catalysed by thiamine-monophosphate kinase: thiL (CGQ24_11800).

Reaction sequence 63 (genes listed for only part of it)
1. Xanthine <=> Urate. Reaction R02103 (CGQ24_16270, xdhB), as in step 7 of reaction sequence 25.
2. Urate <=> 5-Hydroxyisourate. Urate + Oxygen + H2O <=> 5-Hydroxyisourate + Hydrogen peroxide (R02106, EC 1.7.3.3). Catalysed by urate oxidase: pucL (CGQ24_00975).
3. 5-Hydroxyisourate <=> 5-Hydroxy-2-oxo-4-ureido-2,5-dihydro-1H-imidazole-5-carboxylate. 5-Hydroxyisourate + H2O <=> 5-Hydroxy-2-oxo-4-ureido-2,5-dihydro-1H-imidazole-5-carboxylate (R06601, EC 3.5.2.17). Catalysed by 5-hydroxyisourate hydrolase: uraH (CGQ24_00970).
4. 5-Hydroxy-2-oxo-4-ureido-2,5-dihydro-1H-imidazole-5-carboxylate <=> (S)-Allantoin. 5-Hydroxy-2-oxo-4-ureido-2,5-dihydro-1H-imidazole-5-carboxylate <=> (S)-Allantoin + CO2 (R06604, EC 4.1.1.97). Catalysed by 2-oxo-4-hydroxy-4-carboxy-5-ureidoimidazoline decarboxylase: uraD (CGQ24_00965).
5. (S)-Allantoin <=> Allantoate. (S)-Allantoin + H2O <=> Allantoate (R02425, EC 3.5.2.5). Catalysed by allantoinase: allB (CGQ24_01050).
6. Allantoate <=> Urea. Reaction R02422. No gene is listed for this step.

Reaction sequence 64 (genes listed for only part of it)
1. L-Tryptophan <=> L-Formylkynurenine. L-Tryptophan + Oxygen <=> L-Formylkynurenine (R00678, EC 1.13.11.11). Catalysed by tryptophan 2,3-dioxygenase: kynA (CGQ24_15975).
2. L-Formylkynurenine <=> L-Kynurenine. Reaction R01959. No gene is listed for this step.
3. L-Kynurenine <=> 3-Hydroxy-L-kynurenine. Reaction R01960. No gene is listed for this step.
4. 3-Hydroxy-L-kynurenine <=> 3-Hydroxyanthranilate. 3-Hydroxy-L-kynurenine + H2O <=> 3-Hydroxyanthranilate + L-Alanine (R02668, EC 3.7.1.3). Catalysed by kynureninase: kynU (CGQ24_18030).
5. 3-Hydroxyanthranilate <=> 2-Amino-3-carboxymuconate semialdehyde. Reaction R02665. No gene is listed for this step.
6. 2-Amino-3-carboxymuconate semialdehyde <=> Quinolinate. Quinolinate + H2O <=> 2-Amino-3-carboxymuconate semialdehyde (R04293). Non-enzymatic.
7. Quinolinate <=> Nicotinate D-ribonucleotide. Reaction R03348 (CGQ24_12215), as in step 3 of reaction sequence 17.
8. Nicotinate D-ribonucleotide <=> Deamino-NAD+. Reaction R03005 (CGQ24_09185), as in step 4 of reaction sequence 17.
9. Deamino-NAD+ <=> NAD+. Reaction R00189 (CGQ24_18230), as in step 5 of reaction sequence 17.

Reaction sequence 65 (genes listed for only part of it)
1. L-Valine <=> 3-Methyl-2-oxobutanoic acid. Reaction R01214 (CGQ24_11875), as in step 5 of reaction sequence 4.
2. 3-Methyl-2-oxobutanoic acid <=> 2-Dehydropantoate. 5,10-Methylenetetrahydrofolate + 3-Methyl-2-oxobutanoic acid + H2O <=> Tetrahydrofolate + 2-Dehydropantoate (R01226, EC 2.1.2.11). Catalysed by 3-methyl-2-oxobutanoate hydroxymethyltransferase: panB (CGQ24_07890).
3. 2-Dehydropantoate <=> (R)-Pantoate. Reaction R02472. No gene is listed for this step.
4. New starting compound: L-Aspartate <=> beta-Alanine. L-Aspartate <=> beta-Alanine + CO2 (R00489, EC 4.1.1.11). Catalysed by aspartate 1-decarboxylase: CGQ24_00680.
5. (R)-Pantoate + beta-Alanine <=> Pantothenate. ATP + (R)-Pantoate + beta-Alanine <=> AMP + Diphosphate + Pantothenate (R02473, EC 6.3.2.1). Catalysed by pantoate--beta-alanine ligase: CGQ24_00010.

Reaction sequence 66 (genes listed for only part of it)
1. Acetyl-CoA <=> Malonyl-CoA. ATP + Acetyl-CoA + HCO3- <=> ADP + Orthophosphate + Malonyl-CoA (R00742, EC 6.4.1.2). Catalysed by acetyl-CoA/propionyl-CoA/long-chain acyl-CoA carboxylase, biotin carboxylase, biotin carboxyl carrier protein: CGQ24_04050, CGQ24_14995.
2. Malonyl-CoA <=> Malonyl-[acyl-carrier protein]. Malonyl-CoA + Acyl-carrier protein <=> CoA + Malonyl-[acyl-carrier protein] (R01626, EC 2.3.1.39). Catalysed by [acyl-carrier-protein] S-malonyltransferase: CGQ24_11270.
3. From the substrate of step 1: Acetyl-CoA <=> Acetyl-[acyl-carrier protein]. Reaction R01624. No gene is listed for this step.
4. Acetyl-[acyl-carrier protein] + Malonyl-[acyl-carrier protein] <=> Acetoacetyl-[acp]. Acetyl-[acyl-carrier protein] + Malonyl-[acyl-carrier protein] <=> Acetoacetyl-[acp] + CO2 + Acyl-carrier protein (R04355, EC 2.3.1.179). Catalysed by 3-oxoacyl-[acyl-carrier-protein] synthase II: fabF (CGQ24_11285).
  Alternative to steps 3-4: Acetyl-CoA + Malonyl-[acyl-carrier protein] <=> Acetoacetyl-[acp]. Acetyl-CoA + Malonyl-[acyl-carrier protein] <=> Acetoacetyl-[acp] + CoA + CO2 (R10707, EC 2.3.1.180). Catalysed by 3-oxoacyl-[acyl-carrier-protein] synthase III: CGQ24_11275.

Reaction sequence 67 (genes listed for only part of it)
1. GTP <=> (8S)-3',8-Cyclo-7,8-dihydroguanosine 5'-triphosphate. GTP + S-Adenosyl-L-methionine + Reduced acceptor <=> (8S)-3',8-Cyclo-7,8-dihydroguanosine 5'-triphosphate + 5'-Deoxyadenosine + L-Methionine + Acceptor (R09394, EC 4.1.99.22). Catalysed by GTP 3',8-cyclase: CGQ24_13775.
2. (8S)-3',8-Cyclo-7,8-dihydroguanosine 5'-triphosphate <=> Precursor Z. (8S)-3',8-Cyclo-7,8-dihydroguanosine 5'-triphosphate + H2O <=> Precursor Z + Diphosphate (R11372, EC 4.6.1.17). Catalysed by cyclic pyranopterin monophosphate synthase: moaC (CGQ24_13760).
3. Precursor Z <=> Molybdopterin. Precursor Z + 2 Thiocarboxy-[sulfur-carrier protein] <=> Molybdopterin + 2 Sulfur-carrier protein (R09395, EC 2.8.1.12). Catalysed by molybdopterin synthase catalytic subunit: CGQ24_13750.
4. Molybdopterin <=> Adenylated molybdopterin. Reaction R09726. No gene is listed for this step.
5. Adenylated molybdopterin <=> Molybdoenzyme molybdenum cofactor. Adenylated molybdopterin + Molybdate <=> Molybdoenzyme molybdenum cofactor + AMP + H2O (R09735, EC 2.10.1.1). Catalysed by molybdopterin molybdotransferase: CGQ24_13765, CGQ24_16615.

Reaction sequence 68
1. Chorismate <=> Prephenate (R01715, EC 5.4.99.5). Catalysed by chorismate mutase: CGQ24_07655.
2. Prephenate <=> Phenylpyruvate. Prephenate <=> Phenylpyruvate + H2O + CO2 (R01373, EC 4.2.1.51, 4.2.1.91). Catalysed by cyclohexadienyl dehydratase: CGQ24_09865; prephenate dehydratase: CGQ24_00130.
3. Phenylpyruvate <=> L-Phenylalanine. L-Phenylalanine + 2-Oxoglutarate <=> Phenylpyruvate + L-Glutamate (R00694, EC 2.6.1.1, 2.6.1.9). Catalysed by aspartate aminotransferase: CGQ24_06500; histidinol-phosphate aminotransferase: CGQ24_03295, CGQ24_13510, hisC.

Reaction sequence 69
1. Chorismate <=> Prephenate. Reaction R01715 (CGQ24_07655), as in step 1 of reaction sequence 68.
2. Prephenate <=> 3-(4-Hydroxyphenyl)pyruvate. Prephenate + NAD+ <=> 3-(4-Hydroxyphenyl)pyruvate + CO2 + NADH + H+ (R01728, EC 1.3.1.12). Catalysed by prephenate dehydrogenase: CGQ24_07210.
3. 3-(4-Hydroxyphenyl)pyruvate <=> L-Tyrosine. L-Tyrosine + 2-Oxoglutarate <=> 3-(4-Hydroxyphenyl)pyruvate + L-Glutamate (R00734, EC 2.6.1.1, 2.6.1.9). Catalysed by aspartate aminotransferase: CGQ24_06500; histidinol-phosphate aminotransferase: CGQ24_03295, CGQ24_13510, hisC.

Reaction sequence 70 (genes listed for only part of it)
1. L-Glutamate <=> 4-Aminobutanoate. Reaction R00261. No gene is listed for this step.
2. 4-Aminobutanoate <=> Succinate semialdehyde. 4-Aminobutanoate + 2-Oxoglutarate <=> Succinate semialdehyde + L-Glutamate (R01648, EC 2.6.1.19). Catalysed by 4-aminobutyrate aminotransferase / (S)-3-amino-2-methylpropionate transaminase / 5-aminovalerate transaminase: gabT, CGQ24_16320.
3. Succinate semialdehyde <=> Succinate. Succinate semialdehyde + NAD+ + H2O <=> Succinate + NADH + H+ (R00713, EC 1.2.1.16). Catalysed by succinate-semialdehyde dehydrogenase / glutarate-semialdehyde dehydrogenase: CGQ24_04650, CGQ24_10975, CGQ24_15220. Alternatively: Succinate semialdehyde + NADP+ + H2O <=> Succinate + NADPH + H+ (R00714, EC 1.2.1.16, 1.2.1.79). Catalysed by succinate-semialdehyde dehydrogenase / glutarate-semialdehyde dehydrogenase: CGQ24_04650, CGQ24_10975, CGQ24_15220.

Reaction sequence 71 (genes listed for only part of it)
1. L-Histidine <=> Urocanate. L-Histidine <=> Urocanate + Ammonia (R01168, EC 4.3.1.3). Catalysed by histidine ammonia-lyase: hutH (CGQ24_14650).
2. Urocanate <=> 4-Imidazolone-5-propanoate. 4-Imidazolone-5-propanoate <=> Urocanate + H2O (R02914, EC 4.2.1.49). Catalysed by urocanate hydratase: CGQ24_14640.
3. 4-Imidazolone-5-propanoate <=> N-Formimino-L-glutamate. 4-Imidazolone-5-propanoate + H2O <=> N-Formimino-L-glutamate (R02288, EC 3.5.2.7). Catalysed by imidazolonepropionase: CGQ24_14620.
4. N-Formimino-L-glutamate <=> N-Formyl-L-glutamate. Reaction R02286. No gene is listed for this step.
5. N-Formyl-L-glutamate <=> L-Glutamate. Reaction R00525. No gene is listed for this step.

Reaction sequence 72 (genes listed for only part of it)
1. Sulfate <=> Adenylyl sulfate. ATP + Sulfate <=> Diphosphate + Adenylyl sulfate (R00529, EC 2.7.7.4). Catalysed by sulfate adenylyltransferase subunit 1: CGQ24_09075; sulfate adenylyltransferase subunit 2: CGQ24_09070.
2. Adenylyl sulfate <=> 3'-Phosphoadenylyl sulfate. Reaction R00509. No gene is listed for this step.
3. 3'-Phosphoadenylyl sulfate <=> Sulfite. Thioredoxin + 3'-Phosphoadenylyl sulfate <=> Thioredoxin disulfide + Sulfite + Adenosine 3',5'-bisphosphate (R02021, EC 1.8.4.8). Catalysed by phosphoadenosine phosphosulfate reductase: CGQ24_09065.
4. Sulfite <=> Hydrogen sulfide. Hydrogen sulfide + 6 Oxidized ferredoxin + 3 H2O <=> Sulfite + 6 Reduced ferredoxin + 6 H+ (R00859, EC 1.8.7.1). Catalysed by sulfite reductase (ferredoxin): CGQ24_09060.

Reaction sequence 73 (genes listed for only part of it)
1. Pyruvate <=> (R)-2-Methylmalate. Reaction R07399. No gene is listed for this step.
2. (R)-2-Methylmalate <=> 2-Methylmaleate. (R)-2-Methylmalate <=> 2-Methylmaleate + H2O (R03896, EC 4.2.1.35). Catalysed by 3-isopropylmalate/(R)-2-methylmalate dehydratase large subunit: leuC; 3-isopropylmalate/(R)-2-methylmalate dehydratase small subunit: leuD.
3. 2-Methylmaleate <=> D-erythro-3-Methylmalate. 2-Methylmaleate + H2O <=> D-erythro-3-Methylmalate (R03898, EC 4.2.1.35). Catalysed by 3-isopropylmalate/(R)-2-methylmalate dehydratase large subunit: leuC; 3-isopropylmalate/(R)-2-methylmalate dehydratase small subunit: leuD.
4. D-erythro-3-Methylmalate <=> 2-Oxobutanoate. 2-Oxobutanoate + CO2 + NADH + H+ <=> D-erythro-3-Methylmalate + NAD+ (R00994, EC 1.1.1.85). Catalysed by 3-isopropylmalate dehydrogenase: CGQ24_11880.

Reaction sequence 74 (genes listed for only part of it)
1. Catechol <=> cis,cis-Muconate. Catechol + Oxygen <=> cis,cis-Muconate (R00817, EC 1.13.11.1). Catalysed by catechol 1,2-dioxygenase: catA (CGQ24_03345).
2. cis,cis-Muconate <=> (S)-5-Oxo-2,5-dihydrofuran-2-acetate. Reaction R06989. No gene is listed for this step.
3. (S)-5-Oxo-2,5-dihydrofuran-2-acetate <=> 2-Oxo-2,3-dihydrofuran-5-acetate (R06990, EC 5.3.3.4). Catalysed by muconolactone D-isomerase: catC (CGQ24_03340).
4. 2-Oxo-2,3-dihydrofuran-5-acetate <=> 3-Oxoadipate. 2-Oxo-2,3-dihydrofuran-5-acetate + H2O <=> 3-Oxoadipate (R02991, EC 3.1.1.24). Catalysed by 3-oxoadipate enol-lactonase: CGQ24_01435.

Reaction sequence 75 (genes listed for only part of it)
1. L-Methionine <=> S-Adenosyl-L-methionine. Orthophosphate + Diphosphate + S-Adenosyl-L-methionine <=> ATP + L-Methionine + H2O (R00177, EC 2.5.1.6). Catalysed by S-adenosylmethionine synthetase: CGQ24_09815.
2. S-Adenosyl-L-methionine <=> S-Adenosyl-L-homocysteine. Reaction R10404. No gene is listed for this step.
3. S-Adenosyl-L-homocysteine <=> S-Ribosyl-L-homocysteine. S-Adenosyl-L-homocysteine + H2O <=> S-Ribosyl-L-homocysteine + Adenine (R00194, EC 3.2.2.9). Catalysed by adenosylhomocysteine nucleosidase: mtnN (CGQ24_10985).
4. S-Ribosyl-L-homocysteine <=> L-Homocysteine. S-Ribosyl-L-homocysteine <=> (S)-4,5-Dihydroxypentane-2,3-dione + L-Homocysteine (R01291, EC 4.4.1.21). Catalysed by S-ribosylhomocysteine lyase: CGQ24_10980.
5. L-Homocysteine <=> L-Cystathionine. Reaction R10305. No gene is listed for this step.
6. L-Cystathionine <=> L-Cysteine. Reaction R01001. No gene is listed for this step.

Reaction sequence 76
1. Nitrate <=> Nitrite. Nitrite + Acceptor + H2O <=> Nitrate + Reduced acceptor (R00798, EC 1.7.99.-). Catalysed by assimilatory nitrate reductase electron transfer subunit: CGQ24_03260; assimilatory nitrate reductase catalytic subunit: CGQ24_03265.
2. Nitrite <=> Ammonia. Ammonia + 3 NAD+ + 2 H2O <=> Nitrite + 3 NADH + 3 H+ (R00787, EC 1.7.1.15). Catalysed by nitrite reductase (NADH) large subunit: CGQ24_04550; nitrite reductase (NADH) small subunit: nirD (CGQ24_04545).

Reaction sequence 77 (genes listed for only part of it)
1. Toluene <=> Benzyl alcohol. Reaction R02550. No gene is listed for this step.
2. Benzyl alcohol <=> Benzaldehyde. Benzyl alcohol + NAD+ <=> Benzaldehyde + NADH + H+ (R01763, EC 1.1.1.90). Catalysed by aryl-alcohol dehydrogenase: CGQ24_17585.
3. Benzaldehyde <=> Benzoate. Benzaldehyde + NAD+ + H2O <=> Benzoate + NADH + H+ (R01419, EC 1.2.1.28). Catalysed by benzaldehyde dehydrogenase (NAD): CGQ24_17590.

Further reactions
  Acetoacetyl-[acp] <=> (3R)-3-Hydroxybutanoyl-[acyl-carrier protein]. (3R)-3-Hydroxybutanoyl-[acyl-carrier protein] + NADP+ <=> Acetoacetyl-[acp] + NADPH + H+ (R04533, EC 1.1.1.100). Catalysed by 3-oxoacyl-[acyl-carrier protein] reductase: CGQ24_10860, CGQ24_11045.
  Butyryl-[acp] + Malonyl-[acyl-carrier protein] <=> 3-Oxohexanoyl-[acp]. Butyryl-[acp] + Malonyl-[acyl-carrier protein] <=> 3-Oxohexanoyl-[acp] + CO2 + Acyl-carrier protein (R04952, EC 2.3.1.179). Catalysed by 3-oxoacyl-[acyl-carrier-protein] synthase II: fabF.
  3-Oxohexanoyl-[acp] <=> (3R)-3-Hydroxyhexanoyl-[acyl-carrier protein]. (3R)-3-Hydroxyhexanoyl-[acyl-carrier protein] + NADP+ <=> 3-Oxohexanoyl-[acp] + NADPH + H+ (R04953, EC 1.1.1.100). Catalysed by 3-oxoacyl-[acyl-carrier protein] reductase: CGQ24_10860, CGQ24_11045.
  Hexanoyl-[acp] + Malonyl-[acyl-carrier protein] <=> 3-Oxooctanoyl-[acp]. Hexanoyl-[acp] + Malonyl-[acyl-carrier protein] <=> 3-Oxooctanoyl-[acp] + CO2 + Acyl-carrier protein (R04957, EC 2.3.1.179). Catalysed by 3-oxoacyl-[acyl-carrier-protein] synthase II: fabF.
  3-Oxooctanoyl-[acp] <=> (3R)-3-Hydroxyoctanoyl-[acyl-carrier protein]. (3R)-3-Hydroxyoctanoyl-[acyl-carrier protein] + NADP+ <=> 3-Oxooctanoyl-[acp] + NADPH + H+ (R04536, EC 1.1.1.100). Catalysed by 3-oxoacyl-[acyl-carrier protein] reductase: CGQ24_10860, CGQ24_11045.
  Octanoyl-[acp] + Malonyl-[acyl-carrier protein] <=> 3-Oxodecanoyl-[acp]. Octanoyl-[acp] + Malonyl-[acyl-carrier protein] <=> 3-Oxodecanoyl-[acp] + CO2 + Acyl-carrier protein (R04960, EC 2.3.1.179). Catalysed by 3-oxoacyl-[acyl-carrier-protein] synthase II: fabF.
  3-Oxodecanoyl-[acp] <=> (3R)-3-Hydroxydecanoyl-[acyl-carrier protein]. (3R)-3-Hydroxydecanoyl-[acyl-carrier protein] + NADP+ <=> 3-Oxodecanoyl-[acp] + NADPH (R04534, EC 1.1.1.100). Catalysed by 3-oxoacyl-[acyl-carrier protein] reductase: CGQ24_10860, CGQ24_11045.
  Decanoyl-[acp] + Malonyl-[acyl-carrier protein] <=> 3-Oxododecanoyl-[acp]. Decanoyl-[acp] + Malonyl-[acyl-carrier protein] <=> 3-Oxododecanoyl-[acp] + CO2 + Acyl-carrier protein (R04963, EC 2.3.1.179). Catalysed by 3-oxoacyl-[acyl-carrier-protein] synthase II: fabF.
  3-Oxododecanoyl-[acp] <=> (3R)-3-Hydroxydodecanoyl-[acyl-carrier protein]. (3R)-3-Hydroxydodecanoyl-[acyl-carrier protein] + NADP+ <=> 3-Oxododecanoyl-[acp] + NADPH + H+ (R04964, EC 1.1.1.100). Catalysed by 3-oxoacyl-[acyl-carrier protein] reductase: CGQ24_10860, CGQ24_11045.
  Dodecanoyl-[acyl-carrier protein] + Malonyl-[acyl-carrier protein] <=> 3-Oxotetradecanoyl-[acp]. Dodecanoyl-[acyl-carrier protein] + Malonyl-[acyl-carrier protein] <=> 3-Oxotetradecanoyl-[acp] + CO2 + Acyl-carrier protein (R04726, EC 2.3.1.179). Catalysed by 3-oxoacyl-[acyl-carrier-protein] synthase II: fabF.
  3-Oxotetradecanoyl-[acp] <=> (3R)-3-Hydroxytetradecanoyl-[acyl-carrier protein]. (3R)-3-Hydroxytetradecanoyl-[acyl-carrier protein] + NADP+ <=> 3-Oxotetradecanoyl-[acp] + NADPH + H+ (R04566, EC 1.1.1.100). Catalysed by 3-oxoacyl-[acyl-carrier protein] reductase: CGQ24_10860, CGQ24_11045.
  Tetradecanoyl-[acp] + Malonyl-[acyl-carrier protein] <=> 3-Oxohexadecanoyl-[acp]. Tetradecanoyl-[acp] + Malonyl-[acyl-carrier protein] <=> 3-Oxohexadecanoyl-[acp] + CO2 + Acyl-carrier protein (R04968, EC 2.3.1.179). Catalysed by 3-oxoacyl-[acyl-carrier-protein] synthase II: fabF.
  3-Oxohexadecanoyl-[acp] <=> (3R)-3-Hydroxypalmitoyl-[acyl-carrier protein]. (3R)-3-Hydroxypalmitoyl-[acyl-carrier protein] + NADP+ <=> 3-Oxohexadecanoyl-[acp] + NADPH + H+ (R04543, EC 1.1.1.100). Catalysed by 3-oxoacyl-[acyl-carrier protein] reductase: CGQ24_10860, CGQ24_11045.
  3-Oxopropanoate <=> 3-Hydroxypropanoate. 3-Hydroxypropanoate + NADP+ <=> 3-Oxopropanoate + NADPH + H+ (R09289, EC 1.1.1.-). Catalysed by 3-hydroxypropanoate dehydrogenase: CGQ24_17480.
  Propanoyl-CoA <=> (S)-Methylmalonyl-CoA. ATP + Propanoyl-CoA + HCO3- <=> ADP + Orthophosphate + (S)-Methylmalonyl-CoA (R01859, EC 6.4.1.3). Catalysed by acetyl-CoA/propionyl-CoA/long-chain acyl-CoA carboxylase, biotin carboxylase, biotin carboxyl carrier protein: CGQ24_04050, CGQ24_14995; propionyl-CoA/long-chain acyl-CoA carboxylase carboxyl transferase subunit: CGQ24_14895.
  OPC8-CoA <=> trans-2-Enoyl-OPC8-CoA. OPC8-CoA + FAD <=> trans-2-Enoyl-OPC8-CoA + FADH2 (R07888, EC 1.3.3.6). Catalysed by acyl-CoA oxidase: CGQ24_10875.
  3-Oxo-OPC8-CoA <=> OPC6-CoA. OPC6-CoA + Acetyl-CoA <=> CoA + 3-Oxo-OPC8-CoA (R07891, EC 2.3.1.16). Catalysed by acetyl-CoA acyltransferase: CGQ24_08420, CGQ24_10225.
  OPC6-CoA <=> trans-2-Enoyl-OPC6-CoA. OPC6-CoA + FAD <=> trans-2-Enoyl-OPC6-CoA + FADH2 (R07892, EC 1.3.3.6). Catalysed by acyl-CoA oxidase: CGQ24_10875.
  3-Oxo-OPC6-CoA <=> OPC4-CoA. OPC4-CoA + Acetyl-CoA <=> CoA + 3-Oxo-OPC6-CoA (R07895, EC 2.3.1.16). Catalysed by acetyl-CoA acyltransferase: CGQ24_08420, CGQ24_10225.
  OPC4-CoA <=> trans-2-Enoyl-OPC4-CoA. OPC4-CoA + FAD <=> trans-2-Enoyl-OPC4-CoA + FADH2 (R07896, EC 1.3.3.6). Catalysed by acyl-CoA oxidase: CGQ24_10875.
  3-Oxo-OPC4-CoA <=> (+)-7-Isojasmonic acid CoA. (+)-7-Isojasmonic acid CoA + Acetyl-CoA <=> CoA + 3-Oxo-OPC4-CoA (R07899, EC 2.3.1.16). Catalysed by acetyl-CoA acyltransferase: CGQ24_08420, CGQ24_10225.
  Pyruvate <=> Oxaloacetate. ATP + Pyruvate + HCO3- <=> ADP + Orthophosphate + Oxaloacetate (R00344, EC 6.4.1.1). Catalysed by pyruvate carboxylase: CGQ24_07260.
  2-Oxoglutarate <=> L-Glutamate. L-Glutamate + NADP+ + H2O <=> 2-Oxoglutarate + Ammonia + NADPH + H+ (R00248, EC 1.4.1.13, 1.4.1.4). Catalysed by glutamate dehydrogenase (NADP+): CGQ24_05685; glutamate synthase (NADPH) large chain: CGQ24_08675; glutamate synthase (NADPH) small chain: gltD (CGQ24_08680).
  D-Erythrose 4-phosphate + Glycerone phosphate <=> Sedoheptulose 1,7-bisphosphate. Sedoheptulose 1,7-bisphosphate <=> Glycerone phosphate + D-Erythrose 4-phosphate (R01829, EC 4.1.2.13). Catalysed by fructose-bisphosphate aldolase, class II: CGQ24_14595, CGQ24_18055.
  5'-Methylthioadenosine <=> 5-Methylthio-D-ribose. 5'-Methylthioadenosine + H2O <=> Adenine + 5-Methylthio-D-ribose (R01401, EC 3.2.2.9). Catalysed by adenosylhomocysteine nucleosidase: mtnN.
  5'-Methylthioadenosine <=> S-Methyl-5-thio-D-ribose 1-phosphate. 5'-Methylthioadenosine + Orthophosphate <=> Adenine + S-Methyl-5-thio-D-ribose 1-phosphate (R01402, EC 2.4.2.28). Catalysed by purine-nucleoside/S-methyl-5'-thioadenosine phosphorylase / adenosine deaminase: CGQ24_07825.
  Dolichyl phosphate D-mannose + [Protein]-L-serine <=> (Man)1 (Ser/Thr)1. Dolichyl phosphate D-mannose + [Protein]-L-serine <=> Dolichyl phosphate + G13027 (R07620, EC 2.4.1.109). Catalysed by dolichyl-phosphate-mannose-protein mannosyltransferase: CGQ24_15230.
  L-2-Aminoadipate <=> 2-Oxoadipate. L-2-Aminoadipate + 2-Oxoglutarate <=> 2-Oxoadipate + L-Glutamate (R01939, EC 2.6.1.39). Catalysed by 2-aminoadipate transaminase: CGQ24_03455.
  D-Glycerate <=> 2-Phospho-D-glycerate. D-Glycerate + ATP <=> 2-Phospho-D-glycerate + ADP (R08572, EC 2.7.1.165). Catalysed by glycerate 2-kinase: CGQ24_00655, CGQ24_01045, CGQ24_01700, CGQ24_02395.
  Malonyl-[acp] methyl ester <=> 3-Ketoglutaryl-[acp] methyl ester. Malonyl-[acp] methyl ester + Malonyl-[acyl-carrier protein] <=> 3-Ketoglutaryl-[acp] methyl ester + CO2 + Acyl-carrier protein (R10115, EC 2.3.1.179). Catalysed by 3-oxoacyl-[acyl-carrier-protein] synthase II: fabF.
  3-Ketoglutaryl-[acp] methyl ester <=> 3-Hydroxyglutaryl-[acp] methyl ester. 3-Ketoglutaryl-[acp] methyl ester + NADPH + H+ <=> 3-Hydroxyglutaryl-[acp] methyl ester + NADP+ (R10116, EC 1.1.1.100). Catalysed by 3-oxoacyl-[acyl-carrier protein] reductase: CGQ24_10860, CGQ24_11045.
  Glutaryl-[acp] methyl ester <=> 3-Ketopimeloyl-[acp] methyl ester. Glutaryl-[acp] methyl ester + Malonyl-[acyl-carrier protein] <=> 3-Ketopimeloyl-[acp] methyl ester + CO2 + Acyl-carrier protein (R10119, EC 2.3.1.179). Catalysed by 3-oxoacyl-[acyl-carrier-protein] synthase II: fabF.
  3-Ketopimeloyl-[acp] methyl ester <=> 3-Hydroxypimeloyl-[acp] methyl ester. 3-Ketopimeloyl-[acp] methyl ester + NADPH + H+ <=> 3-Hydroxypimeloyl-[acp] methyl ester + NADP+ (R10120, EC 1.1.1.100). Catalysed by 3-oxoacyl-[acyl-carrier protein] reductase: CGQ24_10860, CGQ24_11045.
  2-Methoxy-6-all-trans-polyprenyl-1,4-benzoquinol <=> 5-Methoxy-2-methyl-3-(all-trans-polyprenyl)benzene-1,4-diol. S-Adenosyl-L-methionine + 2-Methoxy-6-all-trans-polyprenyl-1,4-benzoquinol <=> S-Adenosyl-L-homocysteine + 5-Methoxy-2-methyl-3-(all-trans-polyprenyl)benzene-1,4-diol (R09737, EC 2.1.1.201). Catalysed by demethylmenaquinone methyltransferase / 2-methoxy-6-polyprenyl-1,4-benzoquinol methylase: CGQ24_06170.
  UDP-glucose <=> UDP-glucuronate. UDP-glucose + H2O + 2 NAD+ <=> UDP-glucuronate + 2 NADH + 2 H+ (R00286, EC 1.1.1.22). Catalysed by UDPglucose 6-dehydrogenase: CGQ24_06775.
  Cob(II)yrinate a,c diamide <=> Adenosyl cobyrinate a,c diamide. 2 ATP + 2 Cob(II)yrinate a,c diamide + [Reduced NADPH---hemoprotein reductase] <=> 2 Triphosphate + 2 Adenosyl cobyrinate a,c diamide + [Oxidized NADPH---hemoprotein reductase] (R12184, EC 2.5.1.17). Catalysed by cob(I)alamin adenosyltransferase: CGQ24_00945.
  Oxaloacetate <=> L-Aspartate. L-Aspartate + 2-Oxoglutarate <=> Oxaloacetate + L-Glutamate (R00355, EC 2.6.1.1). Catalysed by aspartate aminotransferase: CGQ24_06500.
  Pyruvate <=> L-Alanine. L-Alanine + 2-Oxoglutarate <=> Pyruvate + L-Glutamate (R00258, EC 2.6.1.2). Catalysed by alanine-synthesizing transaminase: CGQ24_13195.
  (6Z,9Z,12Z,15Z,18Z,21Z)-Tetracosahexaenoyl-CoA => (2E,6Z,9Z,12Z,15Z,18Z,21Z)-Tetracosaheptaenoyl-CoA. (6Z,9Z,12Z,15Z,18Z,21Z)-Tetracosahexaenoyl-CoA + Oxygen <=> (2E,6Z,9Z,12Z,15Z,18Z,21Z)-Tetracosaheptaenoyl-CoA + Hydrogen peroxide (R07934, EC 1.3.3.6). Catalysed by acyl-CoA oxidase: CGQ24_10875.
  (6Z,9Z,12Z,15Z,18Z)-Tetracosapentaenoyl-CoA => (2E,6Z,9Z,12Z,15Z,18Z)-Tetracosahexaenoyl-CoA. (6Z,9Z,12Z,15Z,18Z)-Tetracosapentaenoyl-CoA + Oxygen <=> (2E,6Z,9Z,12Z,15Z,18Z)-Tetracosahexaenoyl-CoA + Hydrogen peroxide (R07950, EC 1.3.3.6). Catalysed by acyl-CoA oxidase: CGQ24_10875.
  N-Acetyl-L-citrulline <=> L-Citrulline. N-Acetyl-L-citrulline + H2O <=> Acetate + L-Citrulline (R09107, EC 3.5.1.16). Catalysed by acetylornithine deacetylase: argE.
  Anthraniloyl-CoA <=> 2-Methylquinolin-4-ol. Anthraniloyl-CoA + 2 Malonyl-CoA <=> 2-Methylquinolin-4-ol + 3 CO2 + 3 CoA (R12049, EC 2.3.1.-). Catalysed by acyl carrier protein: CGQ24_11280.
  Indoleglycerol phosphate <=> Indole. Indoleglycerol phosphate <=> Indole + D-Glyceraldehyde 3-phosphate (R02340, EC 4.2.1.20). Catalysed by tryptophan synthase alpha chain: CGQ24_08665; tryptophan synthase beta chain: trpB.
  Acetate <=> Acetyl-CoA. ATP + Acetate + CoA <=> AMP + Diphosphate + Acetyl-CoA (R00235, EC 6.2.1.1). Catalysed by acetyl-CoA synthetase: acs (CGQ24_05555), acs (CGQ24_17950), CGQ24_18245.
  5,10-Methylenetetrahydrofolate <=> 5-Methyltetrahydrofolate. 5-Methyltetrahydrofolate + NAD+ <=> 5,10-Methylenetetrahydrofolate + NADH + H+ (R07168, EC 1.5.1.54). Catalysed by methylenetetrahydrofolate reductase (NADH): CGQ24_15710.
  2-Oxo-3-hydroxy-4-phosphobutanoate <=> O-Phospho-4-hydroxy-L-threonine. O-Phospho-4-hydroxy-L-threonine + 2-Oxoglutarate <=> 2-Oxo-3-hydroxy-4-phosphobutanoate + L-Glutamate (R05085, EC 2.6.1.52). Catalysed by phosphoserine aminotransferase: CGQ24_16650.
  L-4-Hydroxyphenylglycine + L-Arginine + L-Serine <=> Nocardicin G. 5 ATP + 3 L-4-Hydroxyphenylglycine + L-Arginine + L-Serine + H2O <=> 5 AMP + 5 Diphosphate + Nocardicin G + L-4-Hydroxyphenylglycyl-L-arginine (R10880). Catalysed by MbtH protein: CGQ24_10955.
  O-Phospho-L-serine <=> N-[(2S)-2-Amino-2-carboxyethyl]-L-glutamate. O-Phospho-L-serine + L-Glutamate <=> N-[(2S)-2-Amino-2-carboxyethyl]-L-glutamate + Orthophosphate (R11705, EC 2.5.1.140). Catalysed by N-(2-amino-2-carboxyethyl)-L-glutamate synthase: CGQ24_14755.
  L-Lysine <=> Cadaverine. L-Lysine <=> Cadaverine + CO2 (R00462, EC 4.1.1.18). Catalysed by lysine decarboxylase: CGQ24_05835.
  Thiamin monophosphate <=> Thiamine. Thiamin monophosphate + H2O <=> Thiamine + Orthophosphate (R02135, EC 3.1.3.100). Catalysed by ribosome biogenesis GTPase / thiamine phosphate phosphatase: rsgA (CGQ24_12715).

The pathway described above: Metabolic pathways - Arthrobacter sp. 7749
KEGG pathway artq01100
